Stanieria-Cyanosphaera (paromita98/RECONSTRUCTION-OF-GENOME-SCALE-METABOLIC-MODEL): NAD phosphorylation and transhydrogenation
Organism: Stanieria cyanosphaera
8 reactions and 3 genes.

1. ATP:NAD+ 2'-phosphotransferase, EC 2.7.1.23
   ATP + NAD → H+ + ADP + NADP  (cytosol)
   Genes: NC_019748_1_163150_164061 or NC_019748_1_3612666_3611755

2. NAD(P) transhydrogenase (periplasm), EC 7.1.1.1, 1.6.1.5
   NADH [cytosol] + NADP [cytosol] + 2 H+ [extracellular space] → 2 H+ [cytosol] + NAD [cytosol] + NADPH [cytosol]
   Genes: NC_019748_1_412497_415508

3. NAD kinase (GTP), EC 2.7.1.23
   NAD + GTP → H+ + NADP + GDP  (cytosol)
   Genes: NC_019748_1_163150_164061 or NC_019748_1_3612666_3611755

4. NAD kinase (dATP), EC 2.7.1.23
   NAD + dATP → H+ + NADP + dADP  (cytosol)
   Genes: NC_019748_1_163150_164061 or NC_019748_1_3612666_3611755

5. NAD kinase (dGTP), EC 2.7.1.23
   NAD + dGTP → H+ + NADP + dGDP  (cytosol)
   Genes: NC_019748_1_163150_164061 or NC_019748_1_3612666_3611755

6. NAD kinase (dCTP), EC 2.7.1.23
   NAD + dCTP → H+ + NADP + dCDP  (cytosol)
   Genes: NC_019748_1_163150_164061 or NC_019748_1_3612666_3611755

7. NAD kinase (dTTP), EC 2.7.1.23
   NAD + TTP → H+ + NADP + dTDP  (cytosol)
   Genes: NC_019748_1_163150_164061 or NC_019748_1_3612666_3611755

8. TRANS-RXN0-277.cp, EC 7.1.1.1, 1.6.1.5
   NADH [cytosol] + NADP [cytosol] + H+ [extracellular space] → H+ [cytosol] + NAD [cytosol] + NADPH [cytosol]
   Genes: NC_019748_1_412497_415508

Genes: NC_019748_1_163150_164061, NC_019748_1_3612666_3611755, NC_019748_1_412497_415508